# Biosynthesis of amino acids - Streptomyces griseoviridis
KEGG pathway sgd01230
Organism: Streptomyces griseoviridis (Prokaryotes > Bacteria > Actinomycetota > Streptomyces)
Derived from the reference map by orthology, which does not show that the pathway is active here.
Class: Pathway map

This map presents a modular architecture of the biosynthesis pathways of twenty amino acids, which may be viewed as consisting of the core part and its extensions. The core part is the KEGG module for conversion of three-carbon compounds from glyceraldehyde-3P to pyruvate, together with the pathways around serine and glycine. This KEGG module is the most conserved one in the KEGG MODULE database and is found in almost all the completely sequenced genomes. The extensions are the pathways containing the reaction modules RM001, RM033, RM032, and RM002 for biosynthesis of branched-chain amino acids (left) and basic amino acids (bottom), and the pathways for biosynthesis of histidine and aromatic amino acids (top right). It is interesting to note that the so-called essential amino acids that cannot be synthesized in human and other organisms generally appear in these extensions. Furthermore, the bottom extension of basic amino acids appears to be most divergent containing multiple pathways for lysine biosynthesis and multiple gene sets for arginine biosynthesis.

Valine/isoleucine biosynthesis, pyruvate => valine / 2-oxobutanoate => isoleucine (module M00019, complete in this genome):
(1) Pyruvate => (S)-2-Acetolactate. (S)-2-Acetolactate + CO2 <=> 2 Pyruvate (R00226, EC 2.2.1.6). Catalysed by acetolactate synthase I/II/III large subunit: ELQ87_01310, ELQ87_07730, ELQ87_12005, ELQ87_24740, ELQ87_33045; acetolactate synthase I/III small subunit: ilvN (ELQ87_12000).
(2) (S)-2-Acetolactate <=> 3-Hydroxy-3-methyl-2-oxobutanoic acid (R05071, EC 1.1.1.86). Catalysed by ketol-acid reductoisomerase: ilvC (ELQ87_11995).
(3) 3-Hydroxy-3-methyl-2-oxobutanoic acid => (R)-2,3-Dihydroxy-3-methylbutanoate. (R)-2,3-Dihydroxy-3-methylbutanoate + NADP+ <=> 3-Hydroxy-3-methyl-2-oxobutanoic acid + NADPH + H+ (R04440, EC 1.1.1.86). Catalysed by ketol-acid reductoisomerase: ilvC.
Alternative to steps 2-3: (S)-2-Acetolactate => (R)-2,3-Dihydroxy-3-methylbutanoate. (R)-2,3-Dihydroxy-3-methylbutanoate + NADP+ <=> (S)-2-Acetolactate + NADPH + H+ (R04439, EC 1.1.1.86). Catalysed by ketol-acid reductoisomerase: ilvC.
(4) (R)-2,3-Dihydroxy-3-methylbutanoate => 3-Methyl-2-oxobutanoic acid. (R)-2,3-Dihydroxy-3-methylbutanoate <=> 3-Methyl-2-oxobutanoic acid + H2O (R04441, EC 4.2.1.9). Catalysed by dihydroxy-acid dehydratase: ELQ87_17045.
(5) 3-Methyl-2-oxobutanoic acid <=> L-Valine. L-Valine + 2-Oxoglutarate <=> 3-Methyl-2-oxobutanoic acid + L-Glutamate (R01214, EC 2.6.1.42). Catalysed by branched-chain amino acid aminotransferase: ELQ87_11955, ELQ87_32040, ELQ87_39235.
(6) New starting compound: 2-Oxobutanoate => (S)-2-Aceto-2-hydroxybutanoate. Pyruvate + 2-Oxobutanoate <=> (S)-2-Aceto-2-hydroxybutanoate + CO2 (R08648, EC 2.2.1.6). Catalysed by acetolactate synthase I/II/III large subunit: ELQ87_01310, ELQ87_07730, ELQ87_12005, ELQ87_24740, ELQ87_33045; acetolactate synthase I/III small subunit: ilvN.
(7) (S)-2-Aceto-2-hydroxybutanoate <=> (R)-3-Hydroxy-3-methyl-2-oxopentanoate (R05069, EC 1.1.1.86). Catalysed by ketol-acid reductoisomerase: ilvC.
(8) (R)-3-Hydroxy-3-methyl-2-oxopentanoate => (R)-2,3-Dihydroxy-3-methylpentanoate. (R)-2,3-Dihydroxy-3-methylpentanoate + NADP+ <=> (R)-3-Hydroxy-3-methyl-2-oxopentanoate + NADPH + H+ (R05068, EC 1.1.1.86). Catalysed by ketol-acid reductoisomerase: ilvC.
(9) (R)-2,3-Dihydroxy-3-methylpentanoate => (S)-3-Methyl-2-oxopentanoic acid. (R)-2,3-Dihydroxy-3-methylpentanoate <=> (S)-3-Methyl-2-oxopentanoic acid + H2O (R05070, EC 4.2.1.9). Catalysed by dihydroxy-acid dehydratase: ELQ87_17045.
(10) (S)-3-Methyl-2-oxopentanoic acid <=> L-Isoleucine. L-Isoleucine + 2-Oxoglutarate <=> (S)-3-Methyl-2-oxopentanoic acid + L-Glutamate (R02199, EC 2.6.1.42). Catalysed by branched-chain amino acid aminotransferase: ELQ87_11955, ELQ87_32040, ELQ87_39235.

Lysine biosynthesis, succinyl-DAP pathway, aspartate => lysine (module M00016, complete in this genome):
(1) L-Aspartate => 4-Phospho-L-aspartate. ATP + L-Aspartate <=> ADP + 4-Phospho-L-aspartate (R00480, EC 2.7.2.4). Catalysed by aspartate kinase: ELQ87_17985.
(2) 4-Phospho-L-aspartate => L-Aspartate 4-semialdehyde. L-Aspartate 4-semialdehyde + Orthophosphate + NADP+ <=> 4-Phospho-L-aspartate + NADPH + H+ (R02291, EC 1.2.1.11). Catalysed by aspartate-semialdehyde dehydrogenase: ELQ87_17980, ELQ87_26045.
(3) L-Aspartate 4-semialdehyde => (2S,4S)-4-Hydroxy-2,3,4,5-tetrahydrodipicolinate. L-Aspartate 4-semialdehyde + Pyruvate <=> (2S,4S)-4-Hydroxy-2,3,4,5-tetrahydrodipicolinate + H2O (R10147, EC 4.3.3.7). Catalysed by 4-hydroxy-tetrahydrodipicolinate synthase: dapA (ELQ87_11070), ELQ87_26740, dapA (ELQ87_29335), ELQ87_30085.
(4) (2S,4S)-4-Hydroxy-2,3,4,5-tetrahydrodipicolinate => 2,3,4,5-Tetrahydrodipicolinate. 2,3,4,5-Tetrahydrodipicolinate + NAD+ + H2O <=> (2S,4S)-4-Hydroxy-2,3,4,5-tetrahydrodipicolinate + NADH + H+ (R04198, EC 1.17.1.8). Catalysed by 4-hydroxy-tetrahydrodipicolinate reductase: ELQ87_11090. Alternatively: 2,3,4,5-Tetrahydrodipicolinate + NADP+ + H2O <=> (2S,4S)-4-Hydroxy-2,3,4,5-tetrahydrodipicolinate + NADPH + H+ (R04199, EC 1.17.1.8). Catalysed by 4-hydroxy-tetrahydrodipicolinate reductase: ELQ87_11090.
(5) 2,3,4,5-Tetrahydrodipicolinate => N-Succinyl-2-L-amino-6-oxoheptanedioate. Succinyl-CoA + 2,3,4,5-Tetrahydrodipicolinate + H2O <=> CoA + N-Succinyl-2-L-amino-6-oxoheptanedioate (R04365, EC 2.3.1.117). Catalysed by 2,3,4,5-tetrahydropyridine-2,6-dicarboxylate N-succinyltransferase: dapD (ELQ87_29930).
(6) N-Succinyl-2-L-amino-6-oxoheptanedioate => N-Succinyl-LL-2,6-diaminoheptanedioate. N-Succinyl-LL-2,6-diaminoheptanedioate + 2-Oxoglutarate <=> N-Succinyl-2-L-amino-6-oxoheptanedioate + L-Glutamate (R04475, EC 2.6.1.17). Catalysed by acetylornithine/N-succinyldiaminopimelate aminotransferase: ELQ87_31860; N-succinyldiaminopimelate aminotransferase: dapC (ELQ87_18185).
(7) N-Succinyl-LL-2,6-diaminoheptanedioate => LL-2,6-Diaminoheptanedioate. N-Succinyl-LL-2,6-diaminoheptanedioate + H2O <=> Succinate + LL-2,6-Diaminoheptanedioate (R02734, EC 3.5.1.18). Catalysed by succinyl-diaminopimelate desuccinylase: ELQ87_13740.
(8) LL-2,6-Diaminoheptanedioate <=> meso-2,6-Diaminoheptanedioate (R02735, EC 5.1.1.7). Catalysed by diaminopimelate epimerase: ELQ87_10780.
(9) meso-2,6-Diaminoheptanedioate => L-Lysine. meso-2,6-Diaminoheptanedioate <=> L-Lysine + CO2 (R00451, EC 4.1.1.20). Catalysed by diaminopimelate decarboxylase: ELQ87_00260, ELQ87_00660, ELQ87_07595, lysA (ELQ87_12870), lysA (ELQ87_18590), ELQ87_23120.

Histidine biosynthesis, PRPP => histidine (module M00026, complete in this genome):
(1) 5-Phospho-alpha-D-ribose 1-diphosphate => 1-(5-Phospho-D-ribosyl)-ATP. 1-(5-Phospho-D-ribosyl)-ATP + Diphosphate <=> ATP + 5-Phospho-alpha-D-ribose 1-diphosphate (R01071, EC 2.4.2.17). Catalysed by ATP phosphoribosyltransferase: ELQ87_32575.
(2) 1-(5-Phospho-D-ribosyl)-ATP => Phosphoribosyl-AMP. 1-(5-Phospho-D-ribosyl)-ATP + H2O <=> Phosphoribosyl-AMP + Diphosphate (R04035, EC 3.6.1.31). Catalysed by phosphoribosyl-ATP pyrophosphohydrolase: ELQ87_32570.
(3) Phosphoribosyl-AMP => 5-(5-Phospho-D-ribosylaminoformimino)-1-(5-phosphoribosyl)-imidazole-4-carboxamide. Phosphoribosyl-AMP + H2O <=> 5-(5-Phospho-D-ribosylaminoformimino)-1-(5-phosphoribosyl)-imidazole-4-carboxamide (R04037, EC 3.5.4.19). Catalysed by phosphoribosyl-AMP cyclohydrolase: hisI (ELQ87_29085).
(4) 5-(5-Phospho-D-ribosylaminoformimino)-1-(5-phosphoribosyl)-imidazole-4-carboxamide <=> N-(5'-Phospho-D-1'-ribulosylformimino)-5-amino-1-(5''-phospho-D-ribosyl)-4-imidazolecarboxamide (R04640, EC 5.3.1.16). Catalysed by phosphoribosyl isomerase A: priA (ELQ87_29065).
(5) N-(5'-Phospho-D-1'-ribulosylformimino)-5-amino-1-(5''-phospho-D-ribosyl)-4-imidazolecarboxamide => D-erythro-1-(Imidazol-4-yl)glycerol 3-phosphate. N-(5'-Phospho-D-1'-ribulosylformimino)-5-amino-1-(5''-phospho-D-ribosyl)-4-imidazolecarboxamide + L-Glutamine <=> D-erythro-1-(Imidazol-4-yl)glycerol 3-phosphate + 1-(5'-Phosphoribosyl)-5-amino-4-imidazolecarboxamide + L-Glutamate (R04558, EC 4.3.2.10). Catalysed by imidazole glycerol-phosphate synthase subunit HisF: hisF (ELQ87_29075); imidazole glycerol-phosphate synthase subunit HisH: hisH (ELQ87_29060).
(6) D-erythro-1-(Imidazol-4-yl)glycerol 3-phosphate => 3-(Imidazol-4-yl)-2-oxopropyl phosphate. D-erythro-1-(Imidazol-4-yl)glycerol 3-phosphate <=> 3-(Imidazol-4-yl)-2-oxopropyl phosphate + H2O (R03457, EC 4.2.1.19). Catalysed by imidazoleglycerol-phosphate dehydratase: hisB (ELQ87_29055).
(7) 3-(Imidazol-4-yl)-2-oxopropyl phosphate => L-Histidinol phosphate. L-Histidinol phosphate + 2-Oxoglutarate <=> 3-(Imidazol-4-yl)-2-oxopropyl phosphate + L-Glutamate (R03243, EC 2.6.1.9). Catalysed by histidinol-phosphate aminotransferase: hisC (ELQ87_19570), ELQ87_29050, ELQ87_30260.
(8) L-Histidinol phosphate => L-Histidinol. L-Histidinol phosphate + H2O <=> L-Histidinol + Orthophosphate (R03013, EC 3.1.3.15). Catalysed by histidinol-phosphatase: hisN (ELQ87_13345).
(9) L-Histidinol => L-Histidinal. L-Histidinol + NAD+ <=> L-Histidinal + NADH + H+ (R03012, EC 1.1.1.23). Catalysed by histidinol dehydrogenase: hisD (ELQ87_29045).
(10) L-Histidinal => L-Histidine. L-Histidinal + H2O + NAD+ <=> L-Histidine + NADH + H+ (R01163, EC 1.1.1.23). Catalysed by histidinol dehydrogenase: hisD.

Glycolysis, core module involving three-carbon compounds (module M00002, complete in this genome):
(1) Glycerone phosphate <=> D-Glyceraldehyde 3-phosphate. D-Glyceraldehyde 3-phosphate <=> Glycerone phosphate (R01015, EC 5.3.1.1). Catalysed by triosephosphate isomerase (TIM): ELQ87_29790, ELQ87_37475.
(2) D-Glyceraldehyde 3-phosphate <=> 3-Phospho-D-glyceroyl phosphate. D-Glyceraldehyde 3-phosphate + Orthophosphate + NAD+ <=> 3-Phospho-D-glyceroyl phosphate + NADH + H+ (R01061, EC 1.2.1.12). Catalysed by glyceraldehyde 3-phosphate dehydrogenase (phosphorylating): gap (ELQ87_29780), ELQ87_35945, gap (ELQ87_37735).
(3) 3-Phospho-D-glyceroyl phosphate <=> 3-Phospho-D-glycerate. ATP + 3-Phospho-D-glycerate <=> ADP + 3-Phospho-D-glyceroyl phosphate (R01512, EC 2.7.2.3). Catalysed by phosphoglycerate kinase: ELQ87_29785.
(4) 3-Phospho-D-glycerate <=> 2-Phospho-D-glycerate. 2-Phospho-D-glycerate <=> 3-Phospho-D-glycerate (R01518, EC 5.4.2.11). Catalysed by 2,3-bisphosphoglycerate-dependent phosphoglycerate mutase: ELQ87_20970.
(5) 2-Phospho-D-glycerate <=> Phosphoenolpyruvate. 2-Phospho-D-glycerate <=> Phosphoenolpyruvate + H2O (R00658, EC 4.2.1.11). Catalysed by enolase 1/2/3: ELQ87_01685, ELQ87_22985.
(6) Phosphoenolpyruvate => Pyruvate. ATP + Pyruvate <=> ADP + Phosphoenolpyruvate (R00200, EC 2.7.1.40). Catalysed by pyruvate kinase: pyk (ELQ87_12545), pyk (ELQ87_29370).

Threonine biosynthesis, aspartate => homoserine => threonine (module M00018, complete in this genome):
(1) L-Aspartate => 4-Phospho-L-aspartate. Reaction R00480 (ELQ87_17985), as in step 1 of module M00016.
(2) 4-Phospho-L-aspartate => L-Aspartate 4-semialdehyde. Reaction R02291 (ELQ87_17980, ELQ87_26045), as in step 2 of module M00016.
(3) L-Aspartate 4-semialdehyde => L-Homoserine. L-Homoserine + NAD+ <=> L-Aspartate 4-semialdehyde + NADH + H+ (R01773, EC 1.1.1.3). Catalysed by homoserine dehydrogenase: ELQ87_01270, ELQ87_12865. Alternatively: L-Homoserine + NADP+ <=> L-Aspartate 4-semialdehyde + NADPH + H+ (R01775, EC 1.1.1.3). Catalysed by homoserine dehydrogenase: ELQ87_01270, ELQ87_12865.
(4) L-Homoserine => O-Phospho-L-homoserine. ATP + L-Homoserine <=> ADP + O-Phospho-L-homoserine (R01771, EC 2.7.1.39). Catalysed by homoserine kinase: ELQ87_12855.
(5) O-Phospho-L-homoserine => L-Threonine. O-Phospho-L-homoserine + H2O <=> L-Threonine + Orthophosphate (R01466, EC 4.2.3.1). Catalysed by threonine synthase: ELQ87_12860, ELQ87_21400.

Ornithine biosynthesis, glutamate => ornithine (module M00028, complete in this genome):
(1) L-Glutamate => N-Acetyl-L-glutamate. Acetyl-CoA + L-Glutamate <=> CoA + N-Acetyl-L-glutamate (R00259, EC 2.3.1.1). Catalysed by amino-acid N-acetyltransferase: ELQ87_17160; glutamate N-acetyltransferase / amino-acid N-acetyltransferase: argJ (ELQ87_31850); N-acetylglutamate synthase: ELQ87_13765.
(2) N-Acetyl-L-glutamate => N-Acetyl-L-glutamate 5-phosphate. ATP + N-Acetyl-L-glutamate <=> ADP + N-Acetyl-L-glutamate 5-phosphate (R02649, EC 2.7.2.8). Catalysed by acetylglutamate kinase: argB (ELQ87_31855).
(3) N-Acetyl-L-glutamate 5-phosphate => N-Acetyl-L-glutamate 5-semialdehyde. N-Acetyl-L-glutamate 5-semialdehyde + Orthophosphate + NADP+ <=> N-Acetyl-L-glutamate 5-phosphate + NADPH + H+ (R03443, EC 1.2.1.38). Catalysed by N-acetyl-gamma-glutamyl-phosphate reductase: ELQ87_31845.
(4) N-Acetyl-L-glutamate 5-semialdehyde => N-Acetylornithine. N-Acetylornithine + 2-Oxoglutarate <=> N-Acetyl-L-glutamate 5-semialdehyde + L-Glutamate (R02283, EC 2.6.1.11). Catalysed by acetylornithine/N-succinyldiaminopimelate aminotransferase: ELQ87_31860.
(5) N-Acetylornithine => L-Ornithine. N-Acetylornithine + L-Glutamate <=> L-Ornithine + N-Acetyl-L-glutamate (R02282, EC 2.3.1.35). Catalysed by glutamate N-acetyltransferase / amino-acid N-acetyltransferase: argJ.

Pentose phosphate pathway, non-oxidative phase, fructose-6P => ribose-5P (module M00007, complete in this genome):
(1) D-Fructose 6-phosphate + D-Glyceraldehyde 3-phosphate <=> D-Erythrose 4-phosphate + D-Xylulose 5-phosphate (R01067, EC 2.2.1.1). Catalysed by transketolase: ELQ87_00350, ELQ87_01135, ELQ87_29835.
(2) D-Erythrose 4-phosphate + D-Fructose 6-phosphate <=> Sedoheptulose 7-phosphate + D-Glyceraldehyde 3-phosphate. Sedoheptulose 7-phosphate + D-Glyceraldehyde 3-phosphate <=> D-Erythrose 4-phosphate + D-Fructose 6-phosphate (R08575, EC 2.2.1.2). Catalysed by transaldolase: tal (ELQ87_29830).
(3) Sedoheptulose 7-phosphate + D-Glyceraldehyde 3-phosphate <=> D-Ribose 5-phosphate + D-Xylulose 5-phosphate (R01641, EC 2.2.1.1). Catalysed by transketolase: ELQ87_00350, ELQ87_01135, ELQ87_29835.
(4) D-Xylulose 5-phosphate <=> D-Ribulose 5-phosphate. D-Ribulose 5-phosphate <=> D-Xylulose 5-phosphate (R01529, EC 5.1.3.1). Catalysed by ribulose-phosphate 3-epimerase: rpe (ELQ87_32460).
(5) D-Ribulose 5-phosphate <=> D-Ribose 5-phosphate. D-Ribose 5-phosphate <=> D-Ribulose 5-phosphate (R01056, EC 5.3.1.6). Catalysed by ribose 5-phosphate isomerase B: ELQ87_26200, ELQ87_35820.

Serine biosynthesis, glycerate-3P => serine (module M00020, complete in this genome):
(1) 3-Phospho-D-glycerate <=> 3-Phosphonooxypyruvate. 3-Phospho-D-glycerate + NAD+ <=> 3-Phosphonooxypyruvate + NADH + H+ (R01513, EC 1.1.1.95). Catalysed by D-3-phosphoglycerate dehydrogenase / 2-oxoglutarate reductase: ELQ87_11990, ELQ87_26130, ELQ87_36100.
(2) 3-Phosphonooxypyruvate <=> O-Phospho-L-serine. O-Phospho-L-serine + 2-Oxoglutarate <=> 3-Phosphonooxypyruvate + L-Glutamate (R04173, EC 2.6.1.52). Catalysed by phosphoserine aminotransferase: serC (ELQ87_21680).
(3) O-Phospho-L-serine => L-Serine. O-Phospho-L-serine + H2O <=> L-Serine + Orthophosphate (R00582, EC 3.1.3.3). Catalysed by phosphoserine phosphatase: serB (ELQ87_30555).

Citrate cycle, first carbon oxidation, oxaloacetate => 2-oxoglutarate (module M00010, complete in this genome):
(1) Oxaloacetate + Acetyl-CoA => Citrate. Citrate + CoA <=> Acetyl-CoA + H2O + Oxaloacetate (R00351, EC 2.3.3.1, 2.3.3.5). Catalysed by citrate synthase: ELQ87_10575, ELQ87_21770, ELQ87_24975; 2-methylcitrate synthase: ELQ87_02230.
(2) Citrate => Isocitrate. Citrate <=> cis-Aconitate + H2O (R01325, EC 4.2.1.3). Catalysed by aconitate hydratase A / 2-methylisocitrate dehydratase: acnA (ELQ87_09230). Then: Isocitrate <=> cis-Aconitate + H2O (R01900, EC 4.2.1.3). Catalysed by aconitate hydratase A / 2-methylisocitrate dehydratase: acnA. Alternatively: Citrate <=> Isocitrate (R01324, EC 4.2.1.3). Catalysed by aconitate hydratase A / 2-methylisocitrate dehydratase: acnA.
(3) Isocitrate => 2-Oxoglutarate. Isocitrate + NADP+ <=> Oxalosuccinate + NADPH + H+ (R01899, EC 1.1.1.42). Catalysed by isocitrate dehydrogenase: ELQ87_04510. Then: Oxalosuccinate <=> 2-Oxoglutarate + CO2 (R00268, EC 1.1.1.42). Catalysed by isocitrate dehydrogenase: ELQ87_04510. Alternatively: Isocitrate + NADP+ <=> 2-Oxoglutarate + CO2 + NADPH + H+ (R00267, EC 1.1.1.42). Catalysed by isocitrate dehydrogenase: ELQ87_04510.

Proline biosynthesis, glutamate => proline (module M00015, complete in this genome):
(1) L-Glutamate => L-Glutamyl 5-phosphate. ATP + L-Glutamate <=> ADP + L-Glutamyl 5-phosphate (R00239, EC 2.7.2.11). Catalysed by glutamate 5-kinase: ELQ87_26400.
(2) L-Glutamyl 5-phosphate => L-Glutamate 5-semialdehyde. L-Glutamate 5-semialdehyde + Orthophosphate + NADP+ <=> L-Glutamyl 5-phosphate + NADPH + H+ (R03313, EC 1.2.1.41). Catalysed by glutamate-5-semialdehyde dehydrogenase: ELQ87_26410.
(3) L-Glutamate 5-semialdehyde => (S)-1-Pyrroline-5-carboxylate. L-Glutamate 5-semialdehyde <=> (S)-1-Pyrroline-5-carboxylate + H2O (R03314). Non-enzymatic.
(4) (S)-1-Pyrroline-5-carboxylate => L-Proline. L-Proline + NADP+ <=> (S)-1-Pyrroline-5-carboxylate + NADPH + H+ (R01251, EC 1.5.1.2). Catalysed by pyrroline-5-carboxylate reductase: proC (ELQ87_17005).

Arginine biosynthesis, ornithine => arginine (module M00844, complete in this genome):
(1) Carbamoyl phosphate + L-Ornithine => L-Citrulline. Carbamoyl phosphate + L-Ornithine <=> Orthophosphate + L-Citrulline (R01398, EC 2.1.3.3). Catalysed by ornithine carbamoyltransferase: argF (ELQ87_10000).
(2) L-Citrulline + L-Aspartate => N-(L-Arginino)succinate. ATP + L-Citrulline + L-Aspartate <=> AMP + Diphosphate + N-(L-Arginino)succinate (R01954, EC 6.3.4.5). Catalysed by argininosuccinate synthase: argG (ELQ87_33050).
(3) N-(L-Arginino)succinate => L-Arginine + Fumarate. N-(L-Arginino)succinate <=> Fumarate + L-Arginine (R01086, EC 4.3.2.1). Catalysed by argininosuccinate lyase: argH (ELQ87_31895).

Cysteine biosynthesis, serine => cysteine (module M00021, complete in this genome):
(1) L-Serine => O-Acetyl-L-serine. L-Serine + Acetyl-CoA <=> O-Acetyl-L-serine + CoA (R00586, EC 2.3.1.30). Catalysed by serine O-acetyltransferase: ELQ87_00595.
(2) O-Acetyl-L-serine + Hydrogen sulfide => L-Cysteine. O-Acetyl-L-serine + Hydrogen sulfide <=> L-Cysteine + Acetate (R00897, EC 2.5.1.47). Catalysed by cysteine synthase: ELQ87_00600, ELQ87_19130.

Cysteine biosynthesis, homocysteine + serine => cysteine (module M00338, complete in this genome):
(1) L-Serine + L-Homocysteine => L-Cystathionine. L-Serine + L-Homocysteine <=> L-Cystathionine + H2O (R01290, EC 4.2.1.22). Catalysed by cystathionine beta-synthase: ELQ87_23065.
(2) L-Cystathionine => L-Cysteine. L-Cystathionine + H2O <=> L-Cysteine + Ammonia + 2-Oxobutanoate (R01001, EC 4.4.1.1). Catalysed by cystathionine gamma-lyase: ELQ87_19500.

Methionine biosynthesis, aspartate => homoserine => methionine (module M00017, partly present):
(1) L-Aspartate => 4-Phospho-L-aspartate. Reaction R00480 (ELQ87_17985), as in step 1 of module M00016.
(2) 4-Phospho-L-aspartate => L-Aspartate 4-semialdehyde. Reaction R02291 (ELQ87_17980, ELQ87_26045), as in step 2 of module M00016.
(3) L-Aspartate 4-semialdehyde => L-Homoserine. Reaction R01773 (ELQ87_01270, ELQ87_12865), as in step 3 of module M00018. Alternatively: Reaction R01775 (ELQ87_01270, ELQ87_12865), as in step 3 of module M00018.
(4) L-Homoserine => O-Succinyl-L-homoserine. Succinyl-CoA + L-Homoserine <=> CoA + O-Succinyl-L-homoserine (R01777, EC 2.3.1.46). Catalysed by homoserine O-acetyltransferase/O-succinyltransferase: ELQ87_01180.
(5) O-Succinyl-L-homoserine => L-Cystathionine. O-Succinyl-L-homoserine + L-Cysteine <=> L-Cystathionine + Succinate (R03260, EC 2.5.1.48). Catalysed by cystathionine gamma-synthase: ELQ87_14530.
(6) From the product of step 3: L-Homoserine => O-Phospho-L-homoserine. Reaction R01771 (ELQ87_12855), as in step 4 of module M00018.
(7) O-Phospho-L-homoserine => L-Cystathionine. Reaction R13363. No gene is listed for this step.
(8) L-Cystathionine => L-Homocysteine. Reaction R01286. No gene is listed for this step.
(9) L-Homocysteine => L-Methionine. 5-Methyltetrahydrofolate + L-Homocysteine <=> Tetrahydrofolate + L-Methionine (R00946, EC 2.1.1.13). Catalysed by 5-methyltetrahydrofolate--homocysteine methyltransferase: metH (ELQ87_31435). Alternatively: 5-Methyltetrahydropteroyltri-L-glutamate + L-Homocysteine <=> Tetrahydropteroyltri-L-glutamate + L-Methionine (R04405, EC 2.1.1.14). Catalysed by 5-methyltetrahydropteroyltriglutamate--homocysteine methyltransferase: ELQ87_02215.

Shikimate pathway, phosphoenolpyruvate + erythrose-4P => chorismate (module M00022, partly present):
(1) Phosphoenolpyruvate + D-Erythrose 4-phosphate => 2-Dehydro-3-deoxy-D-arabino-heptonate 7-phosphate. Phosphoenolpyruvate + D-Erythrose 4-phosphate + H2O <=> 2-Dehydro-3-deoxy-D-arabino-heptonate 7-phosphate + Orthophosphate (R01826, EC 2.5.1.54). Catalysed by 3-deoxy-7-phosphoheptulonate synthase: ELQ87_28735.
(2) 2-Dehydro-3-deoxy-D-arabino-heptonate 7-phosphate => 3-Dehydroquinate. 2-Dehydro-3-deoxy-D-arabino-heptonate 7-phosphate <=> 3-Dehydroquinate + Orthophosphate (R03083, EC 4.2.3.4). Catalysed by 3-dehydroquinate synthase: ELQ87_32325.
(3) 3-Dehydroquinate => 3-Dehydroshikimate. 3-Dehydroquinate <=> 3-Dehydroshikimate + H2O (R03084, EC 4.2.1.10). Catalysed by 3-dehydroquinate dehydratase II: aroQ (ELQ87_29695).
(4) 3-Dehydroshikimate => Shikimate. Reaction R02413. No gene is listed for this step.
(5) Shikimate => Shikimate 3-phosphate. ATP + Shikimate <=> ADP + Shikimate 3-phosphate (R02412, EC 2.7.1.71). Catalysed by shikimate kinase: ELQ87_32320.
(6) Shikimate 3-phosphate => 5-O-(1-Carboxyvinyl)-3-phosphoshikimate. Phosphoenolpyruvate + Shikimate 3-phosphate <=> Orthophosphate + 5-O-(1-Carboxyvinyl)-3-phosphoshikimate (R03460, EC 2.5.1.19). Catalysed by 3-phosphoshikimate 1-carboxyvinyltransferase: aroA (ELQ87_13325).
(7) 5-O-(1-Carboxyvinyl)-3-phosphoshikimate => Chorismate. 5-O-(1-Carboxyvinyl)-3-phosphoshikimate <=> Chorismate + Orthophosphate (R01714, EC 4.2.3.5). Catalysed by chorismate synthase: aroC (ELQ87_32315).

Tryptophan biosynthesis, chorismate => tryptophan (module M00023, partly present):
(1) Chorismate => Anthranilate. Chorismate + Ammonia <=> Anthranilate + Pyruvate + H2O (R00985, EC 4.1.3.27). Catalysed by anthranilate synthase component I: ELQ87_29090. Alternatively: Chorismate + L-Glutamine <=> Anthranilate + Pyruvate + L-Glutamate (R00986, EC 4.1.3.27). Catalysed by anthranilate synthase component I: ELQ87_29090.
(2) Anthranilate => N-(5-Phospho-D-ribosyl)anthranilate. N-(5-Phospho-D-ribosyl)anthranilate + Diphosphate <=> Anthranilate + 5-Phospho-alpha-D-ribose 1-diphosphate (R01073, EC 2.4.2.18). Catalysed by anthranilate phosphoribosyltransferase: trpD (ELQ87_28600).
(3) N-(5-Phospho-D-ribosyl)anthranilate <=> 1-(2-Carboxyphenylamino)-1-deoxy-D-ribulose 5-phosphate (R03509, EC 5.3.1.24). Catalysed by phosphoribosyl isomerase A: priA.
(4) 1-(2-Carboxyphenylamino)-1-deoxy-D-ribulose 5-phosphate => Indoleglycerol phosphate. 1-(2-Carboxyphenylamino)-1-deoxy-D-ribulose 5-phosphate <=> Indoleglycerol phosphate + CO2 + H2O (R03508, EC 4.1.1.48). Catalysed by indole-3-glycerol phosphate synthase: trpC (ELQ87_29125).
(5) Indoleglycerol phosphate => L-Tryptophan. L-Serine + Indoleglycerol phosphate <=> L-Tryptophan + D-Glyceraldehyde 3-phosphate + H2O (R02722, EC 4.2.1.20). Catalysed by tryptophan synthase alpha chain: ELQ87_25225, ELQ87_29140; tryptophan synthase beta chain: trpB (ELQ87_29135).

Phenylalanine biosynthesis, chorismate => phenylpyruvate => phenylalanine (module M00024, partly present):
(1) Chorismate <=> Prephenate (R01715, EC 5.4.99.5). Catalysed by chorismate mutase: ELQ87_29285; chorismate mutase: ELQ87_15540; chorismate mutase: aroH (ELQ87_30800).
(2) Prephenate => Phenylpyruvate. Prephenate <=> Phenylpyruvate + H2O + CO2 (R01373, EC 4.2.1.51). Catalysed by prephenate dehydratase: pheA (ELQ87_19660).
(3) Phenylpyruvate => L-Phenylalanine. L-Phenylalanine + 2-Oxoglutarate <=> Phenylpyruvate + L-Glutamate (R00694, EC 2.6.1.1, 2.6.1.9). Catalysed by aspartate aminotransferase: ELQ87_16050; histidinol-phosphate aminotransferase: hisC, ELQ87_29050, ELQ87_30260.

Tyrosine biosynthesis, chorismate => HPP => tyrosine (module M00025, partly present):
(1) Chorismate => Prephenate. Reaction R01715 (ELQ87_29285, ELQ87_15540, aroH), as in step 1 of module M00024.
(2) Prephenate => 3-(4-Hydroxyphenyl)pyruvate. Prephenate + NAD+ <=> 3-(4-Hydroxyphenyl)pyruvate + CO2 + NADH + H+ (R01728, EC 1.3.1.12). Catalysed by prephenate dehydrogenase: ELQ87_30805.
(3) 3-(4-Hydroxyphenyl)pyruvate => L-Tyrosine. L-Tyrosine + 2-Oxoglutarate <=> 3-(4-Hydroxyphenyl)pyruvate + L-Glutamate (R00734, EC 2.6.1.1, 2.6.1.9). Catalysed by aspartate aminotransferase: ELQ87_16050; histidinol-phosphate aminotransferase: hisC, ELQ87_29050, ELQ87_30260.

Isoleucine biosynthesis, pyruvate => 2-oxobutanoate (module M00535, partly present):
(1) Pyruvate => (R)-2-Methylmalate. Reaction R07399. No gene is listed for this step.
(2) (R)-2-Methylmalate => 2-Methylmaleate. (R)-2-Methylmalate <=> 2-Methylmaleate + H2O (R03896, EC 4.2.1.35). Catalysed by 3-isopropylmalate/(R)-2-methylmalate dehydratase large subunit: leuC (ELQ87_11820); 3-isopropylmalate/(R)-2-methylmalate dehydratase small subunit: leuD (ELQ87_11815).
(3) 2-Methylmaleate => D-erythro-3-Methylmalate. 2-Methylmaleate + H2O <=> D-erythro-3-Methylmalate (R03898, EC 4.2.1.35). Catalysed by 3-isopropylmalate/(R)-2-methylmalate dehydratase large subunit: leuC; 3-isopropylmalate/(R)-2-methylmalate dehydratase small subunit: leuD.
(4) D-erythro-3-Methylmalate => 2-Oxobutanoate. 2-Oxobutanoate + CO2 + NADH + H+ <=> D-erythro-3-Methylmalate + NAD+ (R00994, EC 1.1.1.85). Catalysed by 3-isopropylmalate dehydrogenase: ELQ87_11960.

Formaldehyde assimilation, ribulose monophosphate pathway (module M00345, partly present):
(1) D-Ribulose 5-phosphate + Formaldehyde <=> D-arabino-Hex-3-ulose 6-phosphate. Reaction R05338. No gene is listed for this step.
(2) D-arabino-Hex-3-ulose 6-phosphate <=> D-Fructose 6-phosphate. Reaction R05339. No gene is listed for this step.
(3) D-Fructose 6-phosphate <=> D-Fructose 1,6-bisphosphate. ATP + D-Fructose 6-phosphate <=> ADP + D-Fructose 1,6-bisphosphate (R00756, EC 2.7.1.11). Catalysed by ATP-dependent phosphofructokinase / diphosphate-dependent phosphofructokinase: ELQ87_12530, ELQ87_28720, ELQ87_33700.
(4) D-Fructose 1,6-bisphosphate <=> D-Glyceraldehyde 3-phosphate. D-Fructose 1,6-bisphosphate <=> Glycerone phosphate + D-Glyceraldehyde 3-phosphate (R01068, EC 4.1.2.13). Catalysed by fructose-bisphosphate aldolase, class II: ELQ87_18150, ELQ87_35800.

Further reactions:
L-Threonine => 2-Oxobutanoate. L-Threonine <=> 2-Oxobutanoate + Ammonia (R00996, EC 4.3.1.19). Catalysed by threonine dehydratase: ELQ87_14510, ELQ87_36885.
L-Methionine => S-Adenosyl-L-methionine. Orthophosphate + Diphosphate + S-Adenosyl-L-methionine <=> ATP + L-Methionine + H2O (R00177, EC 2.5.1.6). Catalysed by S-adenosylmethionine synthetase: ELQ87_32415.
L-Arogenate => L-Phenylalanine. L-Arogenate <=> L-Phenylalanine + H2O + CO2 (R00691, EC 4.2.1.51). Catalysed by prephenate dehydratase: pheA.
D-Ribose 5-phosphate => 5-Phospho-alpha-D-ribose 1-diphosphate. ATP + D-Ribose 5-phosphate <=> AMP + 5-Phospho-alpha-D-ribose 1-diphosphate (R01049, EC 2.7.6.1). Catalysed by ribose-phosphate pyrophosphokinase: ELQ87_03095, ELQ87_22865.
L-Aspartate 4-semialdehyde => L-2,4-Diaminobutanoate. L-Glutamate + L-Aspartate 4-semialdehyde <=> 2-Oxoglutarate + L-2,4-Diaminobutanoate (R06977, EC 2.6.1.76). Catalysed by diaminobutyrate-2-oxoglutarate transaminase: ectB (ELQ87_00240), ectB (ELQ87_30220).
Pyruvate => Oxaloacetate. ATP + Pyruvate + HCO3- <=> ADP + Orthophosphate + Oxaloacetate (R00344, EC 6.4.1.1). Catalysed by pyruvate carboxylase: ELQ87_33815.
3-Methyl-2-oxobutanoic acid => alpha-Isopropylmalate. alpha-Isopropylmalate + CoA <=> Acetyl-CoA + 3-Methyl-2-oxobutanoic acid + H2O (R01213, EC 2.3.3.13). Catalysed by 2-isopropylmalate synthase: ELQ87_07670, ELQ87_08140, ELQ87_11950, leuA (ELQ87_26725).
alpha-Isopropylmalate => (2R,3S)-3-Isopropylmalate. (2R,3S)-3-Isopropylmalate <=> alpha-Isopropylmalate (R10170, EC 4.2.1.33). Catalysed by 3-isopropylmalate/(R)-2-methylmalate dehydratase large subunit: leuC; 3-isopropylmalate/(R)-2-methylmalate dehydratase small subunit: leuD.
(2R,3S)-3-Isopropylmalate => 4-Methyl-2-oxopentanoate. (2R,3S)-3-Isopropylmalate + NAD+ <=> 4-Methyl-2-oxopentanoate + CO2 + NADH + H+ (R10052, EC 1.1.1.85). Catalysed by 3-isopropylmalate dehydrogenase: ELQ87_11960.
L-Aspartate <=> Oxaloacetate. L-Aspartate + 2-Oxoglutarate <=> Oxaloacetate + L-Glutamate (R00355, EC 2.6.1.1). Catalysed by aspartate aminotransferase: ELQ87_16050.
L-Aspartate => L-Asparagine. ATP + L-Aspartate + L-Glutamine + H2O <=> AMP + Diphosphate + L-Asparagine + L-Glutamate (R00578, EC 6.3.5.4). Catalysed by asparagine synthase (glutamine-hydrolysing): asnB (ELQ87_01425), asnB (ELQ87_36075).
L-Glutamate => L-Glutamine. ATP + L-Glutamate + Ammonia <=> ADP + Orthophosphate + L-Glutamine (R00253, EC 6.3.1.2). Catalysed by glutamine synthetase: glnA (ELQ87_28165), ELQ87_28295, glnA (ELQ87_28335), ELQ87_31660.
L-Glutamine => L-Glutamate. 2 L-Glutamate + NADP+ <=> L-Glutamine + 2-Oxoglutarate + NADPH + H+ (R00114, EC 1.4.1.13). Catalysed by glutamate synthase (NADPH) large chain: ELQ87_29190; glutamate synthase (NADPH) small chain: ELQ87_29195, ELQ87_29600.
L-Threonine <=> Glycine. L-Threonine <=> Glycine + Acetaldehyde (R00751, EC 4.1.2.48). Catalysed by threonine aldolase: ELQ87_01565, ELQ87_36050.
Glycine <=> L-Serine. 5,10-Methylenetetrahydrofolate + Glycine + H2O <=> Tetrahydrofolate + L-Serine (R00945, EC 2.1.2.1). Catalysed by glycine hydroxymethyltransferase: ELQ87_12220, ELQ87_12815, ELQ87_15235.
L-Serine => Pyruvate. L-Serine <=> Pyruvate + Ammonia (R00220, EC 4.3.1.17, 4.3.1.19). Catalysed by L-serine dehydratase: ELQ87_12225; threonine dehydratase: ELQ87_14510, ELQ87_36885.
2-Oxoglutarate <=> L-Glutamate. L-Alanine + 2-Oxoglutarate <=> Pyruvate + L-Glutamate (R00258, EC 2.6.1.2). Catalysed by alanine-synthesizing transaminase: ELQ87_07270, ELQ87_07700, ELQ87_14350.
(S)-1-Pyrroline-5-carboxylate => L-Proline. L-Proline + NAD+ <=> (S)-1-Pyrroline-5-carboxylate + NADH + H+ (R01248, EC 1.5.1.2). Catalysed by pyrroline-5-carboxylate reductase: proC.
O-Phospho-L-serine => L-Cysteine. O-Phospho-L-serine + Hydrogen sulfide <=> L-Cysteine + Orthophosphate (R07274, EC 2.5.1.47). Catalysed by cysteine synthase: ELQ87_00600, ELQ87_19130.
L-Histidinol => L-Histidine. L-Histidinol + 2 NAD+ + H2O <=> L-Histidine + 2 NADH + 2 H+ (R01158, EC 1.1.1.23). Catalysed by histidinol dehydrogenase: hisD.
L-Leucine <=> 4-Methyl-2-oxopentanoate. L-Leucine + 2-Oxoglutarate <=> 4-Methyl-2-oxopentanoate + L-Glutamate (R01090, EC 2.6.1.42). Catalysed by branched-chain amino acid aminotransferase: ELQ87_11955, ELQ87_32040, ELQ87_39235.

Modules complete in this genome:
Valine/isoleucine biosynthesis, pyruvate => valine / 2-oxobutanoate => isoleucine (M00019)
Serine biosynthesis, glycerate-3P => serine (M00020)
Cysteine biosynthesis, serine => cysteine (M00021)
Histidine biosynthesis, PRPP => histidine (M00026)
Ornithine biosynthesis, glutamate => ornithine (M00028)
Ectoine biosynthesis, aspartate => ectoine (M00033)
Cysteine biosynthesis, homocysteine + serine => cysteine (M00338)
Citrate cycle, first carbon oxidation, oxaloacetate => 2-oxoglutarate (M00010)
Glycolysis, core module involving three-carbon compounds (M00002)
PRPP biosynthesis, ribose-5P => PRPP (M00005)
Pentose phosphate pathway, non-oxidative phase, fructose-6P => ribose-5P (M00007)
Proline biosynthesis, glutamate => proline (M00015)
Lysine biosynthesis, succinyl-DAP pathway, aspartate => lysine (M00016)
Threonine biosynthesis, aspartate => homoserine => threonine (M00018)
Isoleucine biosynthesis, threonine => 2-oxobutanoate => isoleucine (M00570)
Leucine biosynthesis, 2-oxoisovalerate => 2-oxoisocaproate (M00432)
Arginine biosynthesis, ornithine => arginine (M00844)
